One subsystem of Lactobacillus_SEED_model (SystemsBioinformatics/pub-data), a genome-scale metabolic model of Lactiplantibacillus plantarum WCFS1: 8 reactions and 6 genes.
The model file names no subsystems; reactions are grouped by the subsystem or pathway that their identifiers have in BiGG, VMH, KEGG or MetaCyc, so a group may be only a fragment of its pathway.

1. D erythrose 4 phosphate NAD plus oxidoreductase, EC 1.2.1.72
   H2O + NAD + D-Erythrose4-phosphate → 2 H+ + NADH + 4-Phosphoerythronate  (cytosol_0)
   Genes: lp_0789
   Note: PROTEIN_ASSOCIATION:lp_0789

2. ATP pyridoxal 5 phosphotransferase, EC 2.7.1.35
   ATP + Pyridoxal ⇌ H+ + ADP + Pyridoxal phosphate  (cytosol_0)
   Genes: lp_0863 or lp_0572
   Note: PROTEIN_ASSOCIATION:(lp_0863 or lp_0572)

3. O Phospho 4 hydroxy L threonine phospho lyase adding water, EC 4.2.3.1
   H2O + 4-(Phosphonooxy)-threonine → Phosphate + 4-Hydroxy-L-threonine  (cytosol_0)
   Genes: lp_2758
   Note: PROTEIN_ASSOCIATION:lp_2758

4. ATP pyridoxine 5 phosphotransferase, EC 2.7.1.-, 2.7.1.35
   ATP + Pyridoxol ⇌ H+ + ADP + Pyridoxine phosphate  (cytosol_0)
   Genes: lp_0863 or lp_0572
   Note: PROTEIN_ASSOCIATION:(lp_0863 or lp_0572)

5. Pyridoxine 5 phosphate oxygen oxidoreductase, EC 1.4.3.5
   O2 + Pyridoxine phosphate → H2O2 + Pyridoxal phosphate  (cytosol_0)
   Genes: lp_3490
   Note: PROTEIN_ASSOCIATION:lp_3490

6. ATP pyridoxal 5 phosphotransferase, EC 2.7.1.35
   ATP + PM ⇌ H+ + ADP + Pyridoxamine phosphate  (cytosol_0)
   Genes: lp_0863 or lp_0572
   Note: PROTEIN_ASSOCIATION:(lp_0863 or lp_0572)

7. Pyridoxamine 5 phosphate oxygen oxidoreductase deaminating, EC 1.4.3.5
   H2O + O2 + Pyridoxamine phosphate → NH3 + H2O2 + Pyridoxal phosphate  (cytosol_0)
   Genes: lp_3490
   Note: PROTEIN_ASSOCIATION:lp_3490

8. O Phospho 4 hydroxy L threonine 2 oxoglutarate aminotransferase, EC 2.6.1.52
   2-Oxoglutarate + 4-(Phosphonooxy)-threonine ⇌ L-Glutamate + 2-Oxo-3-hydroxy-4-phosphobutanoate  (cytosol_0)
   Genes: lp_0204
   Note: PROTEIN_ASSOCIATION:lp_0204

Genes: lp_0789, lp_3490, lp_0863, lp_0572, lp_2758, lp_0204

Subsystem: Vitamin B6 metabolism